One subsystem of SRR9220338.asm1 (Gibbons-Lab/2021_microbiome_course_data), a genome-scale metabolic model of an organism or community that the file does not name: 73 reactions and 3 genes.
The model file names no subsystems; reactions are grouped by the subsystem or pathway that their identifiers have in BiGG, VMH, KEGG or MetaCyc, so a group may be only a fragment of its pathway.

reaction | equation | compartment | EC | gene rule | PMID
3 Hydroxyacyl ACPCoA Transacylase | (R)-3-Hydroxyoctanoyl-[acyl-carrier protein] + Coenzyme A <=> Acyl carrier protein + (R)-Hydroxyoctanoyl-CoA | cytosol | - | - | -
R hydroxy acyl CoA thioesterase  C80 | (R)-Hydroxyoctanoyl-CoA + H2O => 3 hydroxyoctanoic acid + Coenzyme A + H+ | cytosol | - | k141_246_9 | -
R 3 Hydroxyacid Acyl CoA Synthetase  C80 | 3 hydroxyoctanoic acid + ATP + Coenzyme A => (R)-Hydroxyoctanoyl-CoA + AMP + Diphosphate | cytosol | - | k141_123_112 | -
3R  3 Hydroxyacyl CoANADP oxidoreductase | 3-Oxooctanoyl-CoA + H+ + Nicotinamide adenine dinucleotide phosphate - reduced <=> (R)-Hydroxyoctanoyl-CoA + Nicotinamide adenine dinucleotide phosphate | cytosol | 1.1.1.36 | k141_233_52 | -
R 3 Hydroxyacid Acyl CoA Synthetase  C40 | ATP + (R)-3-Hydroxybutanoate + Coenzyme A => (R)-3-Hydroxybutyryl-CoA + AMP + Diphosphate | cytosol | - | k141_123_112 | -
3 Hydroxy 4 Acetylthiobutanoyl CoA Hydrolase | 3 Hydroxy 4 acetylthiobutanyl CoA + H2O => 3 Hydroxy 4 acetylthiobutanoic acid + Coenzyme A + H+ | cytosol | - | k141_246_9 | -
3R  3 Hydroxyacyl CoANADP oxidoreductase | 3-Oxodecanoyl-CoA + H+ + Nicotinamide adenine dinucleotide phosphate - reduced <=> (R)-Hydroxydecanoyl-CoA + Nicotinamide adenine dinucleotide phosphate | cytosol | 1.1.1.36 | k141_233_52 | -
R hydroxy acyl CoA thioesterase  C100 | (R)-Hydroxydecanoyl-CoA + H2O => 3 hydroxydecanoic acid + Coenzyme A + H+ | cytosol | - | k141_246_9 | -
R 3 Hydroxyacid Acyl CoA Synthetase  C100 | 3 hydroxydecanoic acid + ATP + Coenzyme A => (R)-Hydroxydecanoyl-CoA + AMP + Diphosphate | cytosol | - | k141_123_112 | -
3R  3 Hydroxyacyl CoANADP oxidoreductase | 3 oxo 4Z decenoyl CoA + H+ + Nicotinamide adenine dinucleotide phosphate - reduced <=> 3 Hydroxy 4Z decenoyl CoA + Nicotinamide adenine dinucleotide phosphate | cytosol | - | k141_233_52 | -
3 hydroxyacyl Coa dehydratase   R  3 hydroxy  4Z  decenyl CoA | 3 Hydroxy 4Z decenoyl CoA <=> 2 trans 4 cis decadienoyl CoA + H2O | cytosol | - | - | -
R hydroxy phenyl acyl CoA thioesterase  C101 | 3 Hydroxy 4Z decenoyl CoA + H2O => 3 Hydroxy 4Z decenic acid + Coenzyme A + H+ | cytosol | - | k141_246_9 | -
R 3 Hydroxyacid Acyl CoA Synthetase  C101 | 3 Hydroxy 4Z decenic acid + ATP + Coenzyme A => 3 Hydroxy 4Z decenoyl CoA + AMP + Diphosphate | cytosol | - | k141_123_112 | -
R  Hydroxyacyl CoANADP oxidoreductase | 3-Oxododecanoyl-CoA + H+ + Nicotinamide adenine dinucleotide phosphate - reduced <=> (R)-3-Hydroxydodecanoyl-CoA + Nicotinamide adenine dinucleotide phosphate | cytosol | - | k141_233_52 | -
R hydroxy acyl CoA thioesterase  C120 | (R)-3-Hydroxydodecanoyl-CoA + H2O => 3 Hydroxydodecanoic acid + Coenzyme A + H+ | cytosol | - | k141_246_9 | -
R 3 Hydroxyacid Acyl CoA Synthetase  C120 | 3 Hydroxydodecanoic acid + ATP + Coenzyme A => (R)-3-Hydroxydodecanoyl-CoA + AMP + Diphosphate | cytosol | - | k141_123_112 | -
R  Hydroxyacyl CoANADP oxidoreductase | 3 oxo 5Z dodedecenyl CoA + H+ + Nicotinamide adenine dinucleotide phosphate - reduced <=> (R)-Hydroxydodecanoyl-5-en-CoA + Nicotinamide adenine dinucleotide phosphate | cytosol | - | k141_233_52 | -
R hydroxy acyl CoA thioesterase  C121 | (R)-Hydroxydodecanoyl-5-en-CoA + H2O => 3 Hydroxydodecanoic 5 en acid + Coenzyme A + H+ | cytosol | - | k141_246_9 | -
R 3 Hydroxyacid Acyl CoA Synthetase  C121 | 3 Hydroxydodecanoic 5 en acid + ATP + Coenzyme A => (R)-Hydroxydodecanoyl-5-en-CoA + AMP + Diphosphate | cytosol | - | k141_123_112 | -
R  Hydroxyacyl CoANADP oxidoreductase | 3 oxo 6Z dodedecenyl CoA + H+ + Nicotinamide adenine dinucleotide phosphate - reduced <=> 3 hydroxy 6Z dodedecenyl CoA + Nicotinamide adenine dinucleotide phosphate | cytosol | - | k141_233_52 | -
R hydroxy acyl CoA thioesterase  C121d6 | 3 hydroxy 6Z dodedecenyl CoA + H2O => 3 Hydroxydodecanoic 6 en acid + Coenzyme A + H+ | cytosol | - | k141_246_9 | -
R 3 Hydroxyacid Acyl CoA Synthetase  C121d6 | 3 Hydroxydodecanoic 6 en acid + ATP + Coenzyme A => 3 hydroxy 6Z dodedecenyl CoA + AMP + Diphosphate | cytosol | - | k141_123_112 | -
3R  3 Hydroxyacyl CoANADP oxidoreductase | 3-Oxotetradecanoyl-CoA + H+ + Nicotinamide adenine dinucleotide phosphate - reduced <=> (R)-3-hydroxytetradecanoyl-coa + Nicotinamide adenine dinucleotide phosphate | cytosol | 1.1.1.36 | k141_233_52 | -
R hydroxy acyl CoA thioesterase  C140 | (R)-3-hydroxytetradecanoyl-coa + H2O => 3 Hydroxytetradecanoic acid + Coenzyme A + H+ | cytosol | - | k141_246_9 | -
R 3 Hydroxyacid Acyl CoA Synthetase  C140 | 3 Hydroxytetradecanoic acid + ATP + Coenzyme A => (R)-3-hydroxytetradecanoyl-coa + AMP + Diphosphate | cytosol | - | k141_123_112 | -
R  Hydroxyacyl CoANADP oxidoreductase | 3 oxo 5Z tetradecenyl CoA + H+ + Nicotinamide adenine dinucleotide phosphate - reduced <=> 3 hydroxy 5Z tetradecenyl CoA + Nicotinamide adenine dinucleotide phosphate | cytosol | - | k141_233_52 | -
R hydroxy acyl CoA thioesterase  C141 | 3 hydroxy 5Z tetradecenyl CoA + H2O => 3 hydroxy 5Z tetradecenic acid + Coenzyme A + H+ | cytosol | - | k141_246_9 | -
R 3 Hydroxyacid Acyl CoA Synthetase  C141 | 3 hydroxy 5Z tetradecenic acid + ATP + Coenzyme A => 3 hydroxy 5Z tetradecenyl CoA + AMP + Diphosphate | cytosol | - | k141_123_112 | -
R  Hydroxyacyl CoANADP oxidoreductase | 3 oxo 7Z tetradecenyl CoA + H+ + Nicotinamide adenine dinucleotide phosphate - reduced <=> (R)-3-hydroxy-cis-myristol-7-eoyl-CoA + Nicotinamide adenine dinucleotide phosphate | cytosol | - | k141_233_52 | -
R hydroxy acyl CoA thioesterase  C141 | (R)-3-hydroxy-cis-myristol-7-eoyl-CoA + H2O => 3 hydroxy cis myristol 7 en + Coenzyme A + H+ | cytosol | - | k141_246_9 | -
R 3 Hydroxyacid Acyl CoA Synthetase  C141 | 3 hydroxy cis myristol 7 en + ATP + Coenzyme A => (R)-3-hydroxy-cis-myristol-7-eoyl-CoA + AMP + Diphosphate | cytosol | - | k141_123_112 | -
R  Hydroxyacyl CoANADP oxidoreductase | 3 oxo 5Z 8Z tetradec dienyl CoA + H+ + Nicotinamide adenine dinucleotide phosphate - reduced <=> 3 hydroxy 5Z 8Z tetradecedienyl CoA + Nicotinamide adenine dinucleotide phosphate | cytosol | - | k141_233_52 | -
R hydroxy acyl CoA thioesterase  C142 | 3 hydroxy 5Z 8Z tetradecedienyl CoA + H2O => 3 hydroxy 5Z 8Z tetradecedienic acid + Coenzyme A + H+ | cytosol | - | k141_246_9 | -
R 3 Hydroxyacid Acyl CoA Synthetase  C142 | 3 hydroxy 5Z 8Z tetradecedienic acid + ATP + Coenzyme A => 3 hydroxy 5Z 8Z tetradecedienyl CoA + AMP + Diphosphate | cytosol | - | k141_123_112 | -
3R  3 Hydroxyacyl CoANADP oxidoreductase | 3-Oxohexanoyl-CoA + H+ + Nicotinamide adenine dinucleotide phosphate - reduced <=> (R)-Hydroxyhexanoyl-CoA + Nicotinamide adenine dinucleotide phosphate | cytosol | 1.1.1.36 | k141_233_52 | -
R hydroxy acyl CoA thioesterase  C60 | (R)-Hydroxyhexanoyl-CoA + H2O => 3 hydroxyhexanoic acid + Coenzyme A + H+ | cytosol | - | k141_246_9 | -
R 3 Hydroxyacid Acyl CoA Synthetase  C60 | 3 hydroxyhexanoic acid + ATP + Coenzyme A => (R)-Hydroxyhexanoyl-CoA + AMP + Diphosphate | cytosol | - | k141_123_112 | -
3R  3 Hydroxyacyl CoANADP oxidoreductase | 3 oxoheptanoyl CoA + H+ + Nicotinamide adenine dinucleotide phosphate - reduced <=> 3 Hydroxyheptanoyl CoA + Nicotinamide adenine dinucleotide phosphate | cytosol | - | k141_233_52 | -
R hydroxy acyl CoA thioesterase  C70 | 3 Hydroxyheptanoyl CoA + H2O => 3 hydroxyheptanoic acid + Coenzyme A + H+ | cytosol | - | k141_246_9 | -
R 3 Hydroxyacid Acyl CoA Synthetase  C70 | 3 hydroxyheptanoic acid + ATP + Coenzyme A => 3 Hydroxyheptanoyl CoA + AMP + Diphosphate | cytosol | - | k141_123_112 | -
3R  3 Hydroxyacyl CoANADP oxidoreductase | 3 Oxononanoyl CoA + H+ + Nicotinamide adenine dinucleotide phosphate - reduced <=> 3 Hydroxynonanoyl CoA + Nicotinamide adenine dinucleotide phosphate | cytosol | - | k141_233_52 | -
R hydroxy acyl CoA thioesterase  C90 | 3 Hydroxynonanoyl CoA + H2O => 3 hydroxynonanoic acid + Coenzyme A + H+ | cytosol | - | k141_246_9 | -
R 3 Hydroxyacid Acyl CoA Synthetase  C90 | 3 hydroxynonanoic acid + ATP + Coenzyme A => 3 Hydroxynonanoyl CoA + AMP + Diphosphate | cytosol | - | k141_123_112 | -
R  Hydroxyacyl CoANADP oxidoreductase | 3 Oxophenyldecanoyl CoA + H+ + Nicotinamide adenine dinucleotide phosphate - reduced <=> 3 Hydroxyphenyldecanoyl CoA + Nicotinamide adenine dinucleotide phosphate | cytosol | - | k141_233_52 | -
R hydroxy phenyl acyl CoA thioesterase  Phenyl C100 | 3 Hydroxyphenyldecanoyl CoA + H2O => 3 Hydroxy 10 phenyldecanoic acid + Coenzyme A + H+ | cytosol | - | k141_246_9 | -
R 3 Hydroxyacid Acyl CoA Synthetase  Phenyl C100 | 3 Hydroxy 10 phenyldecanoic acid + ATP + Coenzyme A => 3 Hydroxyphenyldecanoyl CoA + AMP + Diphosphate | cytosol | - | k141_123_112 | -
R  Hydroxyacyl CoANADP oxidoreductase | 3 Oxophenylbutanoyl CoA + H+ + Nicotinamide adenine dinucleotide phosphate - reduced <=> 3 Hydroxyphenylbutanoyl CoA + Nicotinamide adenine dinucleotide phosphate | cytosol | - | k141_233_52 | -
R hydroxy phenyl acyl CoA thioesterase  Phenyl C40 | 3 Hydroxyphenylbutanoyl CoA + H2O => 3 Hydroxyphenylbutanoic acid + Coenzyme A + H+ | cytosol | - | k141_246_9 | -
R 3 Hydroxyacid Acyl CoA Synthetase  Phenyl C40 | 3 Hydroxyphenylbutanoic acid + ATP + Coenzyme A => 3 Hydroxyphenylbutanoyl CoA + AMP + Diphosphate | cytosol | - | k141_123_112 | -
R  Hydroxyacyl CoANADP oxidoreductase | 3 Oxophenylpentanoyl CoA + H+ + Nicotinamide adenine dinucleotide phosphate - reduced <=> 3 Hydroxyphenylpentanoyl CoA + Nicotinamide adenine dinucleotide phosphate | cytosol | - | k141_233_52 | -
R hydroxy phenyl acyl CoA thioesterase  Phenyl C50 | 3 Hydroxyphenylpentanoyl CoA + H2O => 3 Hydroxy 5 phenylpentanoic acic + Coenzyme A + H+ | cytosol | - | k141_246_9 | -
R 3 Hydroxyacid Acyl CoA Synthetase  Phenyl C50 | 3 Hydroxy 5 phenylpentanoic acic + ATP + Coenzyme A => 3 Hydroxyphenylpentanoyl CoA + AMP + Diphosphate | cytosol | - | k141_123_112 | -
R  Hydroxyacyl CoANADP oxidoreductase | 3 Oxophenylhexanoyl CoA + H+ + Nicotinamide adenine dinucleotide phosphate - reduced <=> 3 Hydroxyphenylhexanoyl CoA + Nicotinamide adenine dinucleotide phosphate | cytosol | - | k141_233_52 | -
R hydroxy phenyl acyl CoA thioesterase  Phenyl C60 | 3 Hydroxyphenylhexanoyl CoA + H2O => 3 Hydroxy 6 phenylhexanoic acid + Coenzyme A + H+ | cytosol | - | k141_246_9 | -
R 3 Hydroxyacid Acyl CoA Synthetase  Phenyl C60 | 3 Hydroxy 6 phenylhexanoic acid + ATP + Coenzyme A => 3 Hydroxyphenylhexanoyl CoA + AMP + Diphosphate | cytosol | - | k141_123_112 | -
R  Hydroxyacyl CoANADP oxidoreductase | 3 Oxophenylheptanoyl CoA + H+ + Nicotinamide adenine dinucleotide phosphate - reduced <=> 3 Hydroxyphenylheptanoyl CoA + Nicotinamide adenine dinucleotide phosphate | cytosol | - | k141_233_52 | -
R hydroxy phenyl acyl CoA thioesterase  Phenyl C70 | 3 Hydroxyphenylheptanoyl CoA + H2O => 3 Hydroxy 7 phenylheptanoic acid + Coenzyme A + H+ | cytosol | - | k141_246_9 | -
R 3 Hydroxyacid Acyl CoA Synthetase  Phenyl C70 | 3 Hydroxy 7 phenylheptanoic acid + ATP + Coenzyme A => 3 Hydroxyphenylheptanoyl CoA + AMP + Diphosphate | cytosol | - | k141_123_112 | -
R  Hydroxyacyl CoANADP oxidoreductase | 3 Oxophenyloctanoyl CoA + H+ + Nicotinamide adenine dinucleotide phosphate - reduced <=> 3 Hydroxyphenyloctanoyl CoA + Nicotinamide adenine dinucleotide phosphate | cytosol | - | k141_233_52 | -
R hydroxy phenyl acyl CoA thioesterase  Phenyl C80 | 3 Hydroxyphenyloctanoyl CoA + H2O => 3 Hydroxy 8 phenyloctanoic acid + Coenzyme A + H+ | cytosol | - | k141_246_9 | -
R 3 Hydroxyacid Acyl CoA Synthetase  Phenyl C80 | 3 Hydroxy 8 phenyloctanoic acid + ATP + Coenzyme A => 3 Hydroxyphenyloctanoyl CoA + AMP + Diphosphate | cytosol | - | k141_123_112 | -
R  Hydroxyacyl CoANADP oxidoreductase | 3 Oxophenylnonanoyl CoA + H+ + Nicotinamide adenine dinucleotide phosphate - reduced <=> 3 Hydroxyphenylnonanoyl CoA + Nicotinamide adenine dinucleotide phosphate | cytosol | - | k141_233_52 | -
R hydroxy phenyl acyl CoA thioesterase  Phenyl C90 | 3 Hydroxyphenylnonanoyl CoA + H2O => 3 Hydroxy 9 phenylnonanoic acid + Coenzyme A + H+ | cytosol | - | k141_246_9 | -
R 3 Hydroxyacid Acyl CoA Synthetase  Phenyl C90 | 3 Hydroxy 9 phenylnonanoic acid + ATP + Coenzyme A => 3 Hydroxyphenylnonanoyl CoA + AMP + Diphosphate | cytosol | - | k141_123_112 | -
R  Hydroxyacyl CoANADP oxidoreductase | 3 Oxo 6 acetylthiohexanoyl CoA + H+ + Nicotinamide adenine dinucleotide phosphate - reduced <=> 3 Hydroxy 6 acetylthiohexanoyl CoA + Nicotinamide adenine dinucleotide phosphate | cytosol | - | k141_233_52 | -
R hydroxy acetylthio acyl CoA thioesterase  Acetylthio C60 | 3 Hydroxy 6 acetylthiohexanoyl CoA + H2O => 3 Hydroxy 6acetylthiohexanoic acid + Coenzyme A + H+ | cytosol | - | k141_246_9 | -
R 3 Hydroxyacid Acyl CoA Synthetase  Acetylthio C60 | 3 Hydroxy 6acetylthiohexanoic acid + ATP + Coenzyme A => 3 Hydroxy 6 acetylthiohexanoyl CoA + AMP + Diphosphate | cytosol | - | k141_123_112 | -
R 3 Hydroxyacid Acyl CoA Synthetase  C160 | 3 Hydroxyhexadecanoic acid + ATP + Coenzyme A => 3 Hydroxyhexadecanoyl CoA + AMP + Diphosphate | cytosol | - | k141_123_112 | -
R hydroxy acyl CoA thioesterase  C160 | 3 Hydroxyhexadecanoyl CoA + H2O => 3 Hydroxyhexadecanoic acid + Coenzyme A + H+ | cytosol | - | k141_246_9 | -
R 3 Hydroxyacid Acyl CoA Synthetase  C50 | 3 Hydroxypentanoic acid + ATP + Coenzyme A => 3 Hydroxpypentoyl CoA + AMP + Diphosphate | cytosol | - | k141_123_112 | -
R hydroxy acyl CoA thioesterase  C50 | 3 Hydroxpypentoyl CoA + H2O => 3 Hydroxypentanoic acid + Coenzyme A + H+ | cytosol | - | k141_246_9 | -
R 3 Hydroxyacid Acyl CoA Synthetase  Acetylthio C40 | 3 Hydroxy 4 acetylthiobutanoic acid + ATP + Coenzyme A => 3 Hydroxy 4 acetylthiobutanyl CoA + AMP + Diphosphate | cytosol | - | k141_123_112 | -
R hydroxy acetylthio acyl CoA thioesterase  Acetylthio C40 | 3 Hydroxy 4 acetylthiobutanyl CoA + H2O => 3 Hydroxy 4 acetylthiobutanoic acid + Coenzyme A + H+ | cytosol | - | k141_246_9 | -

Subsystem: PHAs Metabolism